Azotobacter vinelandii CA (jmcamza/biotech-strains-gems): Pyruvate metabolism
Organism: Azotobacter vinelandii CA
11 reactions and 18 genes.
The model file names no subsystems; reactions are grouped by the subsystem or pathway that their identifiers have in BiGG, VMH, KEGG or MetaCyc, so a group may be only a fragment of its pathway.

- Acetate + ATP <-> Acetyl phosphate + ADP in the cytosol. Acetate kinase (EC 2.7.2.15), encoded by ACZ5DL_RS07445 [WP_012701985_1] or ACZ5DL_RS02920 [WP_012702891_1].
- Acetyl-CoA + Phosphate <-> Acetyl phosphate + CoA in the cytosol. Phosphotransacetylase (EC 2.3.1.8), encoded by pta [WP_012701984_1] or ACZ5DL_RS02925 [WP_012702890_1].
- Acetate + ATP + CoA -> Acetyl-CoA + AMP + Diphosphate in the cytosol. Acetyl-CoA synthetase (EC 6.2.1.1), encoded by acs [WP_012701982_1] or acs [WP_012702766_1].
- Acetaldehyde + CoA + NAD+ <-> Acetyl-CoA + H+ + NADH in the cytosol. Acetaldehyde dehydrogenase (acetylating) (EC 1.2.1.10), encoded by ACZ5DL_RS17190 [WP_012700026_1] or ACZ5DL_RS16600 [WP_012700143_1] or ACZ5DL_RS09330 [WP_012701609_1] or ACZ5DL_RS03850 [WP_012702708_1].
- Acetate + Succinyl-CoA <-> Acetyl-CoA + Succinate in the cytosol. Succinyl-CoA:acetate CoA transferase (EC 2.8.3.18), encoded by scpC [WP_012700274_1] or scpC [WP_012700495_1].
- FAD + L-Malate -> FADH2 + Oxaloacetate in the cytosol. (S)-Malate:(acceptor) oxidoreductase (EC 1.1.5.4), encoded by ACZ5DL_RS21670 [WP_012699094_1].
- H+ + Oxaloacetate -> CO2 + Pyruvate in the cytosol. Oxaloacetate decarboxylase (EC 4.1.1.3), encoded by oadA [WP_012698895_1] or ACZ5DL_RS07565 [WP_012701963_1].
- D-Lactate + NAD+ <-> H+ + NADH + Pyruvate in the cytosol. D-lactate dehydrogenase (EC 1.1.1.28), encoded by ACZ5DL_RS20310 [WP_012699376_1].
- Reduced glutathione + D-Lactaldehyde + NAD+ <-> H+ + (R)-S-Lactoylglutathione + NADH in the cytosol. D-Lactaldehyde NAD+ oxidoreductase (glutathione-formylating), encoded by ACZ5DL_RS05420 [WP_012702390_1].
- Acetaldehyde + H+ + NADH -> Ethanol + NAD+ in the cytosol. Alcohol dehydrogenase  reverse rxn  acetaldehyde   ethanol (EC 1.1.1.71), encoded by adhP [WP_012699466_1] or ACZ5DL_RS17190 [WP_012700026_1] or acuI [WP_012701054_1].
- Ethanol + NAD+ <-> Acetaldehyde + H+ + NADH in the cytosol. Alcohol dehydrogenase (ethanol) (EC 1.1.1.71), encoded by adhP [WP_012699466_1] or ACZ5DL_RS17190 [WP_012700026_1] or ACZ5DL_RS15775 [WP_012700305_1] or acuI [WP_012701054_1] or ACZ5DL_RS05420 [WP_012702390_1].

Genes: ACZ5DL_RS17190, ACZ5DL_RS16600, ACZ5DL_RS09330, ACZ5DL_RS03850, ACZ5DL_RS07445, ACZ5DL_RS02920, acs, adhP, acuI, ACZ5DL_RS15775, ACZ5DL_RS05420, ACZ5DL_RS21670, ACZ5DL_RS20310, oadA, ACZ5DL_RS07565, pta, ACZ5DL_RS02925, scpC